Cardiolipin Biosynthesis CL(18:0/22:5(4Z,7Z,10Z,13Z,16Z)/18:2(9Z,12Z)/22:6(4Z,7Z,10Z,13Z,16Z,19Z)) (SMP0651260)

Organism: Rattus norvegicus
Category: Metabolite Pathway / Metabolic

Summary
Cardiolipin (CL) is an important component of the inner mitochondrial membrane where it constitutes about 20% of the total lipid composition. It is essential for the optimal function of numerous enzymes that are involved in mitochondrial energy metabolism (Wikipedia). Cardiolipin biosynthesis occurs mainly in the mitochondria, but there also exists an alternative synthesis route for CDP-diacylglycerol that takes place in the endoplasmic reticulum. This second route may supplement this pathway. All membrane-localized enzymes are coloured dark green in the image. First, dihydroxyacetone phosphate (or glycerone phosphate) from glycolysis is used by the cytosolic enzyme glycerol-3-phosphate dehydrogenase [NAD(+)] to synthesize sn-glycerol 3-phosphate. Second, the mitochondrial outer membrane enzyme glycerol-3-phosphate acyltransferase esterifies an acyl-group to the sn-1 position of sn-glycerol 3-phosphate to form 1-acyl-sn-glycerol 3-phosphate (lysophosphatidic acid or LPA). Third, the enzyme 1-acyl-sn-glycerol-3-phosphate acyltransferase converts LPA into phosphatidic acid (PA or 1,2-diacyl-sn-glycerol 3-phosphate) by esterifying an acyl-group to the sn-2 position of the glycerol backbone. PA is then transferred to the inner mitochondrial membrane to continue cardiolipin synthesis. Fourth, magnesium-dependent phosphatidate cytidylyltransferase catalyzes the conversion of PA into CDP-diacylglycerol. Fifth, CDP-diacylglycerol--glycerol-3-phosphate 3-phosphatidyltransferase synthesizes phosphatidylglycerophosphate (PGP). Sixth, phosphatidylglycerophosphatase and protein-tyrosine phosphatase dephosphorylates PGP to form phosphatidylglycerol (PG). Last, cardiolipin synthase catalyzes the synthesis of cardiolipin by transferring a phosphatidyl group from a second CDP-diacylglycerol to PG. It requires a divalent metal cation cofactor.

References
PMID 15057822, PMID 22673903, PMID 15489334, PMID 15632090